One subsystem of AGORA2 Escherichia coli P0298942 10, a genome-scale metabolic model of Escherichia coli P0298942 10, version 2.01: 6 reactions and 3 genes.

1. carbamate hydro-lyase, EC 4.2.1.104
   Cyanate + H2O -> Carbamate  (cytosol)
   Genes: ECP029894210_RS03705

2. carbamate hydro-lyase, EC 4.2.1.104
   Carbamate + 2 H+ <-> CO2 + Ammonium  (cytosol)
   Genes: ECP029894210_RS03705

3. Cyanate C-N-lyase
   Cyanate + H+ + Bicarbonate <-> Carbamate + CO2  (cytosol)
   Genes: ECP029894210_RS03705

4. nitric oxide dioxygenase, EC 1.14.12.17
   NADH + 2 Nitric oxide + 2 O2 -> H+ + NAD+ + 2 Nitrate  (cytosol)
   Genes: 1116147.3.3127_88.peg

5. nitric oxide dioxygenase, EC 1.14.12.17
   NADPH + 2 Nitric oxide + 2 O2 -> H+ + NADP+ + 2 Nitrate  (cytosol)
   Genes: 1116147.3.3127_88.peg

6. Ureidoglycolate hydrolase, EC 3.5.3.19
   H2O + 2 H+ + (-)-Ureidoglycolate -> CO2 + glyoxylate + 2 Ammonium  (cytosol)
   Genes: ECP029894210_RS04610

Subsystem: Nitrogen metabolism